One subsystem of EMBL GEMs Lactobacillus reuteri DSM 20016, a genome-scale metabolic model of Lactobacillus reuteri DSM 20016: 4 reactions and 1 gene.
The model file names no subsystems; reactions are grouped by the subsystem or pathway that their identifiers have in BiGG, VMH, KEGG or MetaCyc, so a group may be only a fragment of its pathway.

- 2-Oxobutanoate + H+ + Pyruvate => (S)-2-Aceto-2-hydroxybutanoate + CO2 in the cytosol. 2-aceto-2-hydroxybutanoate synthase (EC 2.2.1.6), encoded by WP_003669712.1.
- (S)-2-Aceto-2-hydroxybutanoate + H+ + Nicotinamide adenine dinucleotide phosphate - reduced <=> (R)-2,3-Dihydroxy-3-methylpentanoate + Nicotinamide adenine dinucleotide phosphate in the cytosol. Ketol-acid reductoisomerase (2-Acetolactate) (EC 1.1.1.86), no gene assigned.
- H+ + 2 Pyruvate => (S)-2-Acetolactate + CO2 in the cytosol. Acetolactate synthase (EC 2.2.1.6), encoded by WP_003669712.1.
- 2-Oxoglutarate + L-Valine <=> 3-Methyl-2-oxobutanoate + L-Glutamate in the cytosol. Valine transaminase (EC 2.6.1.6), no gene assigned.

Subsystem: Valine, leucine, and isoleucine metabolism